863372.38 (emmamglass/ProbioticsAndWomensHealth): Lysine degradation
Organism: Herbaspirillum huttiense
5 reactions and 8 genes.
The model file names no subsystems; reactions are grouped by the subsystem or pathway that their identifiers have in BiGG, VMH, KEGG or MetaCyc, so a group may be only a fragment of its pathway.
The model names genes by KEGG entries, such as hhf:E2K99_18685. These are probably homologs, not this organism's own genes.

1. glutarate-semialdehyde:NAD+ oxidoreductase, EC 1.2.1.20
   5-Oxopentanoate + H2O + NAD <-> Glutarate + NADH + 2 H+  (cytosol)
   Genes: hhf:E2K99_18685 or hhf:E2K99_20250 or hhf:E2K99_05390 or hhf:E2K99_07250 or hhf:E2K99_05070

2. 4-Trimethylammoniobutanoate,2-oxoglutarate:oxygen oxidoreductase (3-hydroxylating), EC 1.14.11.1
   gamma-butyrobetaine + O2 + 2-Oxoglutarate -> D-Carnitine + CO2 + Succinate  (cytosol)
   Genes: kal:KALB_3391

3. L-Pipecolate:NAD+ 2-oxidoreductase, EC 1.5.1.1, 1.5.1.21
   L-Pipecolate + NAD <-> delta1-Piperideine-2-carboxylate + NADH + H+  (cytosol)
   Genes: hhf:E2K99_01140

4. L-Pipecolate:NADP+ 2-oxidoreductase, EC 1.5.1.1, 1.5.1.21
   NADP + L-Pipecolate <-> NADPH + H+ + delta1-Piperideine-2-carboxylate  (cytosol)
   Genes: hhf:E2K99_01140

5. D-Lysine:2-oxocarboxylate aminotransferase, EC 2.6.1.21
   D-Lysine + 2-Oxo acid <-> 2-Oxo-6-aminocaproate + D-Amino acid  (cytosol)
   Genes: hhf:E2K99_25240